SRR9206254.asm1 (Gibbons-Lab/2021_microbiome_course_data): Membrane Lipid Metabolism
Organism: an organism or community that the file does not name
35 reactions and 20 genes.
The model file names no subsystems; reactions are grouped by the subsystem or pathway that their identifiers have in BiGG, VMH, KEGG or MetaCyc, so a group may be only a fragment of its pathway.

1. Acyl-CoA dehydrogenase (hexanoyl-CoA) (ACOAD2f), EC 1.3.99.3
   FAD + Hexanoyl-CoA (n-C6:0CoA) ⇌ FADH2 + Trans-Hex-2-enoyl-CoA  (cytosol)
   Genes: k141_784_46

2. 3-hydroxyacyl-CoA dehydratase (3-hydroxyhexanoyl-CoA) (ECOAH2), EC 4.2.1.17, 4.2.1.74
   (S)-3-Hydroxyhexanoyl-CoA ⇌ H2O + Trans-Hex-2-enoyl-CoA  (cytosol)
   Genes: k141_973_30

3. Acyl-CoA dehydrogenase (octanoyl-CoA) (ACOAD3f), EC 1.3.3.6, 1.3.8.7, 1.3.8.8, 1.3.99.-, 1.3.99.3
   FAD + Octanoyl-CoA (n-C8:0CoA) ⇌ FADH2 + Trans-Oct-2-enoyl-CoA  (cytosol)
   Genes: k141_784_46

4. 3-hydroxyacyl-CoA dehydratase (3-hydroxyoctanoyl-CoA) (ECOAH3), EC 4.2.1.17, 4.2.1.74
   (S)-3-Hydroxyoctanoyl-CoA ⇌ H2O + Trans-Oct-2-enoyl-CoA  (cytosol)
   Genes: k141_973_30

5. Acyl-CoA dehydrogenase (decanoyl-CoA) (ACOAD4f), EC 1.3.99.3
   Decanoyl-CoA (n-C10:0CoA) + FAD ⇌ Trans-Dec-2-enoyl-CoA + FADH2  (cytosol)
   Genes: k141_784_46

6. 3-hydroxyacyl-CoA dehydratase (3-hydroxydecanoyl-CoA) (ECOAH4), EC 4.2.1.17, 4.2.1.74
   (S)-3-Hydroxydecanoyl-CoA ⇌ Trans-Dec-2-enoyl-CoA + H2O  (cytosol)
   Genes: k141_973_30

7. Acyl-CoA dehydrogenase (dodecanoyl-CoA) (ACOAD5f), EC 1.3.3.6, 1.3.8.7, 1.3.8.8, 1.3.99.-, 1.3.99.3
   Dodecanoyl-CoA (n-C12:0CoA) + FAD ⇌ Trans-Dodec-2-enoyl-CoA + FADH2  (cytosol)
   Genes: k141_784_46

8. 3-hydroxyacyl-CoA dehydratase (3-hydroxydodecanoyl-CoA) (ECOAH5), EC 4.2.1.17, 4.2.1.74
   (S)-3-Hydroxydodecanoyl-CoA ⇌ Trans-Dodec-2-enoyl-CoA + H2O  (cytosol)
   Genes: k141_973_30

9. Acyl-CoA dehydrogenase (tetradecanoyl-CoA) (ACOAD6f), EC 1.3.3.6, 1.3.8.7, 1.3.8.8, 1.3.8.9, 1.3.99.-, 1.3.99.3
   FAD + Tetradecanoyl-CoA (n-C14:0CoA) ⇌ FADH2 + Trans-Tetradec-2-enoyl-CoA  (cytosol)
   Genes: k141_784_46

10. 3-cis-2-trans-enoyl-CoA isomerase (CTECOAI6), EC 5.3.3.8
   Tetradecenoyl-CoA (n-C14:1CoA) ⇌ Trans-Tetradec-2-enoyl-CoA  (cytosol)
   Genes: k141_973_30

11. 3-hydroxyacyl-CoA dehydratase (3-hydroxytetradecanoyl-CoA) (ECOAH6), EC 4.2.1.17, 4.2.1.74
   (S)-3-Hydroxytetradecanoyl-CoA ⇌ H2O + Trans-Tetradec-2-enoyl-CoA  (cytosol)
   Genes: k141_973_30

12. Acyl-CoA dehydrogenase (octadecanoyl-CoA) (ACOAD8f)
   FAD + Stearoyl-CoA (n-C18:0CoA) ⇌ FADH2 + Trans-Octadec-2-enoyl-CoA  (cytosol)
   Genes: k141_784_46

13. 3-cis-2-trans-enoyl-CoA isomerase (CTECOAI8), EC 5.3.3.8
   Octadecenoyl-CoA (n-C18:1CoA) ⇌ Trans-Octadec-2-enoyl-CoA  (cytosol)
   Genes: k141_973_30

14. 3-hydroxyacyl-CoA dehydratase (3-hydroxyoctadecanoyl-CoA) (ECOAH8), EC 4.2.1.134, 4.2.1.17
   (S)-3-Hydroxyoctadecanoyl-CoA ⇌ H2O + Trans-Octadec-2-enoyl-CoA  (cytosol)
   Genes: k141_973_30

15. 3-cis-2-trans-enoyl-CoA isomerase (CTECOAI7), EC 5.3.3.8
   Hexadecenoyl-CoA (n-C16:1CoA) ⇌ Trans-Hexadec-2-enoyl-CoA  (cytosol)
   Genes: k141_973_30

16. Acyl-CoA dehydrogenase (hexadecanoyl-CoA) (ACOAD7f), EC 1.3.3.6, 1.3.8.7, 1.3.8.8, 1.3.8.9, 1.3.99.-, 1.3.99.3
   FAD + Palmitoyl-CoA (n-C16:0CoA) ⇌ FADH2 + Trans-Hexadec-2-enoyl-CoA  (cytosol)
   Genes: k141_784_46

17. 3-hydroxyacyl-CoA dehydratase (3-hydroxyhexadecanoyl-CoA) (ECOAH7), EC 4.2.1.17, 4.2.1.74
   (S)-3-Hydroxyhexadecanoyl-CoA ⇌ H2O + Trans-Hexadec-2-enoyl-CoA  (cytosol)
   Genes: k141_973_30

18. 3-hydroxyacyl-CoA dehydratase (3-hydroxybutanoyl-CoA) (ECOAH1), EC 4.2.1.150, 4.2.1.17, 4.2.1.55
   (S)-3-Hydroxybutanoyl-CoA ⇌ Crotonoyl-CoA + H2O  (cytosol)
   Genes: k141_973_30

19. Acyl-CoA dehydrogenase (butanoyl-CoA) (ACOAD1fr)
   Crotonoyl-CoA + FADH2 → Butanoyl-CoA + FAD  (cytosol)
   Genes: k141_784_46 or k141_784_47 or k141_784_48

20. Acetyl-CoA C-acyltransferase (butanoyl-CoA) (r) (ACACT2r), EC 2.3.1.16, 2.3.1.9
   Acetyl-CoA + Butanoyl-CoA ⇌ 3-Oxohexanoyl-CoA + CoA  (cytosol)
   Genes: k141_803_1

21. 3-ketoacyl-CoA thiolase (ACACT11)
   3-Oxohexanoyl-CoA + CoA → Acetyl-CoA + Butanoyl-CoA  (cytosol)

22. Acetyl-CoA C-acetyltransferase (ACACT1r), EC 2.3.1.9
   2 Acetyl-CoA ⇌ Acetoacetyl-CoA + CoA  (cytosol)
   Genes: k141_803_1

23. Acetyl-CoA C-acyltransferase (hexanoyl-CoA) (r) (ACACT3r), EC 2.3.1.9
   Acetyl-CoA + Hexanoyl-CoA (n-C6:0CoA) ⇌ 3-Oxooctanoyl-CoA + CoA  (cytosol)
   Genes: k141_803_1

24. Acetyl-CoA C-acyltransferase (octanoyl-CoA) (r) (ACACT4r), EC 2.3.1.16, 2.3.1.9
   Acetyl-CoA + Octanoyl-CoA (n-C8:0CoA) ⇌ 3-Oxodecanoyl-CoA + CoA  (cytosol)
   Genes: k141_803_1

25. Acetyl-CoA C-acyltransferase (decanoyl-CoA) (r) (ACACT5r), EC 2.3.1.9
   Acetyl-CoA + Decanoyl-CoA (n-C10:0CoA) ⇌ 3-Oxododecanoyl-CoA + CoA  (cytosol)
   Genes: k141_803_1

26. Acetyl-CoA C-acyltransferase (dodecanoyl-CoA) (r) (ACACT6r), EC 2.3.1.16, 2.3.1.9
   Acetyl-CoA + Dodecanoyl-CoA (n-C12:0CoA) ⇌ 3-Oxotetradecanoyl-CoA + CoA  (cytosol)
   Genes: k141_803_1

27. Acetyl-CoA C-acyltransferase (tetradecanoyl-CoA) (r) (ACACT7r), EC 2.3.1.155, 2.3.1.16, 2.3.1.9
   Acetyl-CoA + Tetradecanoyl-CoA (n-C14:0CoA) ⇌ 3-Oxohexadecanoyl-CoA + CoA  (cytosol)
   Genes: k141_803_1

28. Acetyl-CoA acyltransferase (hexadecanoyl-CoA), (r) (ACACT8r)
   3-Oxooctadecanoyl-CoA + CoA ⇌ Acetyl-CoA + Palmitoyl-CoA (n-C16:0CoA)  (cytosol)
   Genes: k141_803_1

29. Acetyl-CoA carboxylase (ACCOAC), EC 6.4.1.2
   Acetyl-CoA + ATP + Bicarbonate → ADP + H+ + Malonyl CoA + Phosphate  (cytosol)
   Genes: k141_603_17 or k141_714_28 or k141_805_3 or k141_805_4 or k141_841_4 or k141_880_27 or (k141_714_28 and k141_805_5) or (k141_805_3 and k141_841_4) or (k141_805_4 and k141_841_4) or (k141_310_55 and k141_805_3 and k141_805_4 and k141_841_2) or (k141_714_27 and k141_805_3 and k141_805_4 and k141_841_2) or (k141_805_3 and k141_805_4 and k141_841_2 and k141_841_4) or (k141_603_17 and k141_805_3 and k141_805_4 and k141_841_2 and k141_841_4)

30. Malonyl-CoA-ACP transacylase (MCOATA), EC 2.3.1.-, 2.3.1.0, 2.3.1.39, 2.3.1.85, 2.3.1.86
   Acyl carrier protein + Malonyl CoA ⇌ CoA + Malonyl-[acyl-carrier protein]  (cytosol)
   Genes: k141_317_2 or k141_538_6 or k141_586_5 or (k141_253_4 and k141_391_6) or (k141_391_6 and k141_538_6)

31. Acetyl-CoA C-acyltransferase (3-oxovaleryl-CoA) (VCACT)
   Acetyl-CoA + Propanoyl-CoA ⇌ 3-Ocopentanoyl-CoA + CoA  (cytosol)
   Genes: k141_803_1

32. 3-hydroxyacyl-CoA dehydrogenase (3-hydroxyacyl-CoA dehydrogenase (3-oxovaleryl-CoA)) (HVCD)
   3-Ocopentanoyl-CoA + H+ + NADH ⇌ 3-Hydroxypentoyl-CoA + NAD+  (cytosol)

33. 3-hydroxyacyl-CoA dehydratase (3-hydroxypentanoyl-CoA) (VECOAH)
   3-Hydroxypentoyl-CoA ⇌ H2O + Pent-2-enoyl-CoA  (cytosol)
   Genes: k141_973_30

34. Acyl-CoA dehydrogenase (butanoyl-CoA) (ACOAD1f), EC 1.3.3.6, 1.3.8.1, 1.3.8.7, 1.3.99.-, 1.3.99.3
   Butanoyl-CoA + FAD → Crotonoyl-CoA + FADH2  (cytosol)
   Genes: k141_784_46

35. 3-hydroxyacyl-CoA dehydrogenase (3-oxooctadecanoyl-CoA) (HACD8i), EC 1.1.1.35
   (S)-3-Hydroxyoctadecanoyl-CoA + NAD+ → 3-Oxooctadecanoyl-CoA + H+ + NADH  (cytosol)
   Genes: k141_973_30

Genes: k141_803_1, k141_603_17, k141_714_28, k141_805_3, k141_805_4, k141_841_4, k141_880_27, k141_805_5, k141_310_55, k141_841_2, k141_714_27, k141_784_46, k141_784_47, k141_784_48, k141_973_30, k141_317_2, k141_538_6, k141_586_5, k141_253_4, k141_391_6